One subsystem of Caccovivens_sp930990975_corn_gapFilled_adapted (ParkinsonLab/Chicken_microbiome), a genome-scale metabolic model of an organism or community that the file does not name: 17 reactions and 3 genes.
The model file names no subsystems; reactions are grouped by the subsystem or pathway that their identifiers have in BiGG, VMH, KEGG or MetaCyc, so a group may be only a fragment of its pathway.

1. Xanthosine transport via proton symport
   H+ [extracellular space] + Xanthosine [extracellular space] <-> H+ [cytosol] + Xanthosine [cytosol]
   Genes: k141_27_8447_6684

2. K(+)-importing ATPase, EC 3.6.3.10, 3.6.3.12, 7.2.2.d
   H2O [cytosol] + ATP [cytosol] + K+ [extracellular space] -> ADP [cytosol] + Phosphate [cytosol] + H+ [cytosol] + K+ [cytosol]
   Genes: k141_48_41205_38632 or k141_51_26850_24304

3. H+/K+ gastric/non-gastric P-ATPase and ABC ATPase
   H2O [cytosol] + ATP [cytosol] + K+ [extracellular space] -> ADP [cytosol] + Phosphate [cytosol] + H+ [extracellular space] + K+ [cytosol]
   Genes: k141_48_41205_38632 or k141_51_26850_24304

4. H2Ot5
   H2O [extracellular space] <-> H2O [cytosol]

5. Ammonia transport via diffusion
   NH3 [extracellular space] <-> NH3 [cytosol]

6. CO2 transporter via diffusion
   CO2 [extracellular space] <-> CO2 [cytosol]

7. O2 transport via diffusion
   O2 [extracellular space] <-> O2 [cytosol]

8. Urea transport via facilitate diffusion
   Urea [extracellular space] <-> Urea [cytosol]

9. ethanol transport via diffusion (extracellular to periplasm)
   Ethanol [cytosol] <-> Ethanol [extracellular space]

10. hydrogen peroxide transport via diffusion (external)
   H2O2 [cytosol] <-> H2O2 [extracellular space]

11. h2s transport (periplasm)
   H+ [cytosol] + H2S [cytosol] <-> H+ [extracellular space] + H2S [extracellular space]

12. CO transporter via diffusion
   H+ [extracellular space] + CO [cytosol] <-> H+ [cytosol] + CO [extracellular space]

13. Methanol diffusion
   Methanol [extracellular space] <-> Methanol [cytosol]

14. choline transport via proton symport (periplasm)
   H+ [extracellular space] + Choline [extracellular space] <-> H+ [cytosol] + Choline [cytosol]

15. Transport of Fe2+
   H+ [extracellular space] + Fe2+ [extracellular space] <-> H+ [cytosol] + Fe2+ [cytosol]

16. maltose transport in via proton symport
   H+ [extracellular space] + Maltose [extracellular space] <-> H+ [cytosol] + Maltose [cytosol]

17. L-cysteine reversible transport via proton symport
   H+ [extracellular space] + L-Cysteine [extracellular space] <-> H+ [cytosol] + L-Cysteine [cytosol]

Subsystem: Transport, extracellular